Cardiolipin Biosynthesis CL(18:2(9Z,12Z)/18:0/20:2(11Z,14Z)/22:6(4Z,7Z,10Z,13Z,16Z,19Z)) (PW300705)

Organism: Mus musculus
Category: Metabolic
Propagated by homology from PW218997

Reactions among these elements
1. Dihydroxyacetone phosphate + NADH => Glycerol 3-phosphate + NAD; catalyst: Glycerol-3-phosphate dehydrogenase [NAD(+)], cytoplasmic (Gpd1)
2. Linoleoyl-CoA + Glycerol 3-phosphate => Coenzyme A + LysoPA(18:2(9Z,12Z)/0:0); catalyst: Glycerol-3-phosphate acyltransferase (Gpam), glycerol-3-phosphate acyltransferase
3. LysoPA(18:2(9Z,12Z)/0:0) + Stearoyl-CoA => PA(18:2(9Z,12Z)/18:0) + Coenzyme A; catalyst: 1-Acyl-sn-glycerol-3-phosphate acyltransferase epsilon (Agpat5)
4. Cytidine triphosphate + PA(18:2(9Z,12Z)/18:0) => Pyrophosphate + CDP-DG(18:2(9Z,12Z)/18:0); catalyst: Phosphatidate cytidylyltransferase 2 (Cds2)
5. CDP-DG(18:2(9Z,12Z)/18:0) + Glycerol 3-phosphate => PGP(18:2(9Z,12Z)/18:0) + Cytidine monophosphate; catalyst: CDP-diacylglycerol--glycerol-3-phosphate 3-phosphatidyltransferase, mitochondrial (Pgs1)

Proteins
Glycerol-3-phosphate dehydrogenase [NAD(+)], cytoplasmic (Gpd1, P13707); Glycerol-3-phosphate dehydrogenase [NAD(+)], cytoplasmic (Gpd1, Q5DTS5); 1-Acyl-sn-glycerol-3-phosphate acyltransferase epsilon (Agpat5, Q9D1E8); 1-acyl-sn-glycerol-3-phosphate acyltransferase epsilon (Agpat5, Q8CGN6); Phosphatidate cytidylyltransferase 2 (Cds2, Q99L43); Phosphatidate cytidylyltransferase 2 (Cds2, Q6NSU1); CDP-diacylglycerol--glycerol-3-phosphate 3-phosphatidyltransferase, mitochondrial (Pgs1, Q8BHF7); CDP-diacylglycerol--glycerol-3-phosphate 3-phosphatidyltransferase, mitochondrial (Pgs1, Q8R4R7); Phosphatidylglycerophosphatase and protein-tyrosine phosphatase 1 (Ptpmt1, Q66GT5); Phosphatidylglycerophosphatase and protein-tyrosine phosphatase 1 (Ptpmt1, Q9D622); Glycerol-3-phosphate acyltransferase; Cardiolipin synthase

Genes in the diagram
Gpam, Crls1

Metabolites
CDP-DG(18:2(9Z,12Z)/18:0); Coenzyme A; Cytidine monophosphate; Cytidine triphosphate; Dihydroxyacetone phosphate; Glycerol 3-phosphate; Hydrogen Ion; Linoleoyl-CoA; LysoPA(18:2(9Z,12Z)/0:0); NAD; NADH; PA(18:2(9Z,12Z)/18:0); PG(16:0/16:0); PGP(18:2(9Z,12Z)/18:0); Phosphate; Pyrophosphate; Stearoyl-CoA; Water

Summary
Cardiolipin (CL) is an important component of the inner mitochondrial membrane where it constitutes about 20% of the total lipid composition. It is essential for the optimal function of numerous enzymes that are involved in mitochondrial energy metabolism (Wikipedia). Cardiolipin biosynthesis occurs mainly in the mitochondria, but there also exists an alternative synthesis route for CDP-diacylglycerol that takes place in the endoplasmic reticulum. This second route may supplement this pathway. All membrane-localized enzymes are coloured dark green in the image. First, dihydroxyacetone phosphate (or glycerone phosphate) from glycolysis is used by the cytosolic enzyme glycerol-3-phosphate dehydrogenase [NAD(+)] to synthesize sn-glycerol 3-phosphate. Second, the mitochondrial outer membrane enzyme glycerol-3-phosphate acyltransferase esterifies an acyl-group to the sn-1 position of sn-glycerol 3-phosphate to form 1-acyl-sn-glycerol 3-phosphate (lysophosphatidic acid or LPA). Third, the enzyme 1-acyl-sn-glycerol-3-phosphate acyltransferase converts LPA into phosphatidic acid (PA or 1,2-diacyl-sn-glycerol 3-phosphate) by esterifying an acyl-group to the sn-2 position of the glycerol backbone. PA is then transferred to the inner mitochondrial membrane to continue cardiolipin synthesis. Fourth, magnesium-dependent phosphatidate cytidylyltransferase catalyzes the conversion of PA into CDP-diacylglycerol. Fifth, CDP-diacylglycerol--glycerol-3-phosphate 3-phosphatidyltransferase synthesizes phosphatidylglycerophosphate (PGP). Sixth, phosphatidylglycerophosphatase and protein-tyrosine phosphatase dephosphorylates PGP to form phosphatidylglycerol (PG). Last, cardiolipin synthase catalyzes the synthesis of cardiolipin by transferring a phosphatidyl group from a second CDP-diacylglycerol to PG. It requires a divalent metal cation cofactor.